One subsystem of filtered-Reactions.tbl (DriesClose/Validation-PaRMMoSaHN), a genome-scale metabolic model of an organism or community that the file does not name: 24 reactions and 2 genes.

reaction | equation | compartment | EC | gene rule | PMID
2,5-dioxopentanoate:NADP+ 5-oxidoreductase | H2O + NADP + 2,5-Dioxopentanoate ⇌ 2 H+ + 2-Oxoglutarate + NADPH | cytosol | 1.2.1.3, 1.1.1.70 | KMAKEL_18435 or KMAKEL_18440 | -
Acetaldehyde:NAD+ oxidoreductase | H2O + NAD + Acetaldehyde → 2 H+ + NADH + Acetate | cytosol | 1.2.1.3, 1.1.1.70 | KMAKEL_18435 or KMAKEL_18440 | -
3-aminopropanal:NAD+ oxidoreductase | 2 H+ + NADH + beta-Alanine ⇌ H2O + NAD + 3-Aminopropanal | cytosol | 1.2.1.3, 1.1.1.70 | KMAKEL_18435 or KMAKEL_18440 | -
D-Glyceraldehyde:NAD+ oxidoreductase | H2O + NAD + D-Glyceraldehyde → 2 H+ + NADH + Glycerate | cytosol | 1.2.1.3, 1.1.1.70 | KMAKEL_18435 or KMAKEL_18440 | -
4-Aminobutyraldehyde:NAD+ oxidoreductase | H2O + NADP + 4-Aminobutanal → 2 H+ + NADPH + GABA | cytosol | 1.2.1.3, 1.1.1.70 | KMAKEL_18435 or KMAKEL_18440 | -
4-aminobutanal:NAD+ 1-oxidoreductase | H2O + NAD + 4-Aminobutanal → 2 H+ + NADH + GABA | cytosol | 1.2.1.3, 1.1.1.70 | KMAKEL_18435 or KMAKEL_18440 | -
Indole-3-acetaldehyde:NAD+ oxidoreductase | H2O + NAD + Indoleacetaldehyde ⇌ 2 H+ + NADH + Indoleacetate | cytosol | 1.2.1.3, 1.1.1.70 | KMAKEL_18435 or KMAKEL_18440 | -
2-Propyn-1-al:NAD+ oxidoreductase | H2O + NAD + 2-Propyn-1-al ⇌ 2 H+ + NADH + Propynoate | cytosol | 1.2.1.3, 1.1.1.70 | KMAKEL_18435 or KMAKEL_18440 | -
D-Glucuronolactone:NAD+ oxidoreductase | 2 H2O + NAD + Glucurone → 3 H+ + NADH + D-Glucarate | cytosol | 1.2.1.3, 1.1.1.70 | KMAKEL_18435 or KMAKEL_18440 | -
4-Trimethylammoniobutanal:NAD+ 1-oxidoreductase | H2O + NAD + 4-Trimethylammoniobutanal ⇌ 2 H+ + NADH + gamma-butyrobetaine | cytosol | 1.2.1.3, 1.1.1.70 | KMAKEL_18435 or KMAKEL_18440 | -
3,4-Dihydroxyphenylacetaldehyde:NAD+ oxidoreductase | H2O + NAD + Protocatechuatealdehyde ⇌ 2 H+ + NADH + Homoprotocatechuate | cytosol | 1.2.1.3, 1.1.1.70 | KMAKEL_18435 or KMAKEL_18440 | -
(S)-Methylmalonate semialdehyde:NAD+ oxidoreductase | H2O + NAD + 3-Oxo-2-methylpropanoate ⇌ 2 H+ + NADH + Methylmalonate | cytosol | 1.2.1.3, 1.1.1.70 | KMAKEL_18435 or KMAKEL_18440 | -
Imidazole acetaldehyde:NAD+ oxidoreductase | H2O + NAD + Imidazole acetaldehyde ⇌ 2 H+ + NADH + 4-Imidazoleacetate | cytosol | 1.2.1.3, 1.1.1.70 | KMAKEL_18435 or KMAKEL_18440 | -
3alpha,7alpha-Dihydroxy-5beta-cholestan-26-al:NAD+ oxidoreductase | H2O + NAD + 3alpha,7alpha-Dihydroxy-5beta-cholestan-26-al ⇌ 2 H+ + NADH + 3alpha,7alpha-Dihydroxy-5beta-cholestanate | cytosol | 1.2.1.3, 1.1.1.70 | KMAKEL_18435 or KMAKEL_18440 | -
3,4-Dihydroxymandelaldehyde:NAD+ oxidoreductase | H2O + NAD + 3,4-Dihydroxymandelaldehyde ⇌ 2 H+ + NADH + Dihydroxymandelic acid | cytosol | 1.2.1.3, 1.1.1.70 | KMAKEL_18435 or KMAKEL_18440 | -
3-Methoxy-4-hydroxyphenylglycolaldehyde:NAD+ oxidoreductase | H2O + NAD + 3-Methoxy-4-hydroxyphenylglycolaldehyde ⇌ 2 H+ + NADH + Vanillylmandelic acid | cytosol | 1.2.1.3, 1.1.1.70 | KMAKEL_18435 or KMAKEL_18440 | -
5-Hydroxyindoleacetaldehyde:NAD+ oxidoreductase | H2O + NAD + 5-Hydroxyindoleacetaldehyde ⇌ 2 H+ + NADH + 5-Hydroxyindoleacetate | cytosol | 1.2.1.3, 1.1.1.70 | KMAKEL_18435 or KMAKEL_18440 | -
N4-Acetylaminobutanal:NAD+ oxidoreductase | H2O + NAD + N4-Acetylaminobutanal ⇌ 2 H+ + NADH + 4-Acetamidobutanoate | cytosol | 1.2.1.3, 1.1.1.70 | KMAKEL_18435 or KMAKEL_18440 | -
Chloroacetaldehyde:NAD+ oxidoreductase | H2O + NAD + 2-Chloroethanal ⇌ 2 H+ + NADH + Chloroacetic acid | cytosol | 1.2.1.3, 1.1.1.70 | KMAKEL_18435 or KMAKEL_18440 | -
Aldehyde:NAD+ oxidoreductase | H2O + NAD + Perillaldehyde ⇌ 2 H+ + NADH + Perillic acid | cytosol | 1.2.1.3, 1.1.1.70 | KMAKEL_18435 or KMAKEL_18440 | -
1-octanal dehydrogenase (NAD+) | H2O + NAD + octanal ⇌ 2 H+ + NADH + octanoate | cytosol | 1.2.1.3, 1.1.1.70 | KMAKEL_18435 or KMAKEL_18440 | -
aldehyde dehydrogenase, putative / antiquitin, putative | H2O + NADP + Acetaldehyde → 2 H+ + NADPH + Acetate | cytosol | 1.2.1.3, 1.1.1.70 | KMAKEL_18435 or KMAKEL_18440 | -
3-Butyn-1-al:NAD+ oxidoreductase | H2O + NAD + 3-Butyn-1-al ⇌ 2 H+ + NADH + 3-Butynoate | cytosol | 1.2.1.3, 1.1.1.70 | KMAKEL_18435 or KMAKEL_18440 | -
ALDEHYDE DEHYDROGENASE | H2O + NAD + 2-Oxopropanal → Pyruvate + 2 H+ + NADH | cytosol | 1.2.1.3, 1.1.1.70 | KMAKEL_18435 or KMAKEL_18440 | -

Subsystem: alkane oxidation